One subsystem of Generated by homology with MetaCyc database (JunGeng/Microbiota-D3), a genome-scale metabolic model of Streptococcus equinus: 3 reactions and 2 genes.

- ethanol + NAD+ ⇌ acetaldehyde + NADH + H+ in the system. alcohol dehydrogenase;ethanol dehydrogenase;NAD-dependent alcohol dehydrogenase;ethanol:NAD+ oxidoreductase (EC 1.1.1.1), encoded by adhE [WP_033151777.1]. Rhea 25293; KEGG R00754.
- acetaldehyde + coenzyme A + NAD+ ⇌ acetyl-CoA + NADH + H+ in the system. acetaldehyde dehydrogenase (acylating);acetaldehyde dehydrogenase (acetylating);acylating aldehyde dehydrogenase (EC 1.2.1.10), encoded by adhE [WP_033151777.1]. Rhea 23291; KEGG R00228.
- acetyl-CoA + formate ⇌ coenzyme A + pyruvate in the system. pyruvate formate-lyase;pyruvate formate lyase (EC 2.3.1.54), encoded by pflB [WP_021143135.1]. Rhea 11847; KEGG R00212.

Genes: adhE, pflB

Subsystem: pyruvate fermentation to ethanol I